Tryptophan metabolism in Mycobacterium abscessus 3A 0119 R
Subsystem of AGORA2 Mycobacterium abscessus 3A 0119 R, a genome-scale metabolic model of Mycobacterium abscessus 3A 0119 R, version 2.01. It holds 10 reactions and 26 genes.
Reactions are grouped by the subsystem they have in other AGORA2 strains.

1. Acetyl Coenzyme A C-Acetyltransferase, EC 2.3.1.9
   2 Acetyl-CoA ⇌ Acetoacetyl-CoA + CoA  (cytoplasm)
   Genes: HJ97_RS21570 or HJ97_RS22480 or HJ97_RS06540 or HJ97_RS19900 or HJ97_RS21315 or HJ97_RS11155 or HJ97_RS03005 or HJ97_RS08415 or HJ97_RS20855 or HJ97_RS18570 or HJ97_RS23890 or HJ97_RS16585 or HJ97_RS21315 or HJ97_RS03005 or HJ97_RS20855 or HJ97_RS08415 or HJ97_RS06045 or HJ97_RS15700 or HJ97_RS18570 or HJ97_RS22480 or HJ97_RS19900

2. anthranilate synthase, EC 4.1.3.27
   chorismate + L-glutamine → anthranilate + L-glutamate + H+ + Pyruvate  (cytoplasm)
   Genes: 1001721.3.2685_1.peg or 1001721.3.5274_2.peg

3. anthranilate phosphoribosyltransferase, EC 2.4.2.18
   anthranilate + 5-Phospho-alpha-D-ribose 1-diphosphate → Diphosphate + N-(5-Phospho-D-ribosyl)anthranilate  (cytoplasm)
   Genes: 1001721.3.1964_5.peg

4. phosphoribosylanthranilate isomerase, EC 5.3.1.24
   N-(5-Phospho-D-ribosyl)anthranilate ⇌ 1-(2-Carboxyphenylamino)-1-deoxy-D-ribulose 5-phosphate  (cytoplasm)
   Genes: 1001721.3.2705_7.peg

5. indole-3-glycerol-phosphate synthase, EC 4.1.1.48
   1-(2-Carboxyphenylamino)-1-deoxy-D-ribulose 5-phosphate + H+ → C-(3-Indolyl)-glycerol 3-phosphate + CO2 + H2O  (cytoplasm)
   Genes: 1001721.3.2683_9.peg

6. tryptophan synthase (indoleglycerol phosphate), EC 4.2.1.20
   C-(3-Indolyl)-glycerol 3-phosphate + L-serine → Glyceraldehyde 3-phosphate + H2O + L-tryptophan  (cytoplasm)
   Genes: 1001721.3.2681_10.peg or 1001721.3.2682_11.peg

7. (1S,2R)-1-C-(indol-3-yl)glycerol 3-phosphate, EC 4.2.1.20
   C-(3-Indolyl)-glycerol 3-phosphate ⇌ Glyceraldehyde 3-phosphate + Indole  (cytoplasm)
   Genes: HJ97_RS12690 and HJ97_RS12695

8. tryptophan synthase (indole), EC 4.2.1.122, 4.2.1.20
   Indole + L-serine → H2O + L-tryptophan  (cytoplasm)
   Genes: HJ97_RS12690 and HJ97_RS12695

9. anthranilate synthase 2, EC 4.1.3.27
   chorismate + Ammonium → anthranilate + H2O + H+ + Pyruvate  (cytoplasm)
   Genes: HJ97_RS12675 and HJ97_RS00385

10. N-Formyl-L-Kynurenine Amidohydrolase, EC 3.5.1.9
   N-formyl-L-kynurenine + H2O → L-kynurenine + Formate + H+  (cytoplasm)
   Genes: HJ97_RS02750